One subsystem of lane121s003960_shovill (franciscozorrilla/soil_auxo), a genome-scale metabolic model of an organism or community that the file does not name: 4 reactions and 8 genes.
The model file names no subsystems; reactions are grouped by the subsystem or pathway that their identifiers have in BiGG, VMH, KEGG or MetaCyc, so a group may be only a fragment of its pathway.

1. FMN reductase  NADPH dependent
   FMN C17H19N4O9P + H+ + NADPH → Flavin mononucleotide reduced C17H21N4O9P + NADP+  (cytosol)
   Genes: contig00037_5

2. Heme O synthase, EC 2.5.1.-
   Farnesyl diphosphate + H2O + Protoheme → Heme O C49H56FeN4O5 + Diphosphate  (cytosol)
   Genes: contig00007_10

3. Menauinol oxidase  72 protons
   4 H+ [cytosol] + Menaquinol 7 [cytosol] + 0.5 O2 [cytosol] → H2O [cytosol] + 4 H+ [extracellular space] + Menaquinone 7 [cytosol]
   Genes: contig00014_37 and contig00014_38 and contig00014_39 and contig00014_40

4. NADH dehydrogenase  Menaquinone 7  no proton
   H+ + Menaquinone 7 + NADH → Menaquinol 7 + NAD+  (cytosol)
   Genes: contig00019_52 or contig00025_50

Subsystem: Membrane bioenergetics